GCA_029023865.1 (dienerlab/2026_strain_course): methyl tert-butyl ether degradation
Organism: an organism or community that the file does not name
20 reactions and 2 genes.

- CoA + 3-Oxoadipyl-CoA => Acetyl-CoA + Succinyl-CoA in the cytosol. Succinyl-CoA:acetyl-CoA C-acyltransferase (EC 2.3.1.16, 2.3.1.9), encoded by CP118969_1_609 or CP118969_1_855.
- 2 Acetyl-CoA <=> CoA + Acetoacetyl-CoA in the cytosol. Acetyl-CoA:acetyl-CoA C-acetyltransferase (EC 2.3.1.16, 2.3.1.9), encoded by CP118969_1_609 or CP118969_1_855.
- Acetyl-CoA + Propionyl-CoA <=> CoA + 2-Methylacetoacetyl-CoA in the cytosol. acetyl-CoA:propanoyl-CoA 2-C-acetyltransferase (EC 2.3.1.16, 2.3.1.9), encoded by CP118969_1_609 or CP118969_1_855.
- Acetyl-CoA + Butyryl-CoA <=> CoA + 3-Oxohexanoyl-CoA in the cytosol. butanoyl-CoA:acetyl-CoA C-butanoyltransferase (EC 2.3.1.16, 2.3.1.9), encoded by CP118969_1_609 or CP118969_1_855.
- Acetyl-CoA + Octanoyl-CoA <=> CoA + 3-Oxodecanoyl-CoA in the cytosol. Octanoyl-CoA:acetyl-CoA C-acyltransferase (EC 2.3.1.16, 2.3.1.9), encoded by CP118969_1_609 or CP118969_1_855.
- Acetyl-CoA + Myristoyl-CoA <=> CoA + 3-Oxopalmitoyl-CoA in the cytosol. myristoyl-CoA:acetylCoA C-myristoyltransferase (EC 2.3.1.16, 2.3.1.9), encoded by CP118969_1_609 or CP118969_1_855.
- Acetyl-CoA + Decanoyl-CoA <=> CoA + 3-Oxododecanoyl-CoA in the cytosol. Decanoyl-CoA:acetyl-CoA C-acyltransferase (EC 2.3.1.16, 2.3.1.9), encoded by CP118969_1_609 or CP118969_1_855.
- Acetyl-CoA + Hexanoyl-CoA <=> CoA + 3-Oxooctanoyl-CoA in the cytosol. Hexanoyl-CoA:acetyl-CoA C-acyltransferase (EC 2.3.1.16, 2.3.1.9), encoded by CP118969_1_609 or CP118969_1_855.
- CoA + Benzoyl acetyl-CoA <=> H+ + Acetyl-CoA + Benzoyl-CoA in the cytosol. rxn03796 (EC 2.3.1.16, 2.3.1.9), encoded by CP118969_1_609 or CP118969_1_855.
- Acetyl-CoA + Acyl-CoA <=> CoA + 3-Oxoacyl-CoA in the cytosol. Acyl-CoA:acetyl-CoA C-acyltransferase (EC 2.3.1.16, 2.3.1.9), encoded by CP118969_1_609 or CP118969_1_855.
- Acetyl-CoA + Lauroyl-CoA <=> CoA + 3-Oxotetradecanoyl-CoA in the cytosol. Lauroyl-CoA:acetyl-CoA C-acyltransferase (EC 2.3.1.16, 2.3.1.9), encoded by CP118969_1_609 or CP118969_1_855.
- Acetyl-CoA + OPC6-CoA <=> CoA + 3-Oxo-OPC8-CoA in the cytosol. rxn07681 (EC 2.3.1.16, 2.3.1.9), encoded by CP118969_1_609 or CP118969_1_855.
- Acetyl-CoA + OPC4-CoA <=> CoA + 3-Oxo-OPC6-CoA in the cytosol. rxn07685 (EC 2.3.1.16, 2.3.1.9), encoded by CP118969_1_609 or CP118969_1_855.
- Acetyl-CoA + (+)-7-Isojasmonic acid CoA <=> CoA + 3-Oxo-OPC4-CoA in the cytosol. rxn07689 (EC 2.3.1.16, 2.3.1.9), encoded by CP118969_1_609 or CP118969_1_855.
- Acetyl-CoA + (4Z,7Z,10Z,13Z,16Z,19Z)-Docosahexaenoyl-CoA <=> CoA + (6Z,9Z,12Z,15Z,18Z,21Z)-3-Oxotetracosahexa-6,9,12,15,18,21-enoyl-CoA in the cytosol. rxn07727 (EC 2.3.1.16, 2.3.1.9), encoded by CP118969_1_609 or CP118969_1_855.
- Acetyl-CoA + (4Z,7Z,10Z,13Z,16Z)-Docosapentaenoyl-CoA <=> CoA + (6Z,9Z,12Z,15Z,18Z)-3-Oxotetracosapenta-6,9,12,15,18-enoyl-CoA in the cytosol. rxn07743 (EC 2.3.1.16, 2.3.1.9), encoded by CP118969_1_609 or CP118969_1_855.
- CoA + 7-Methyl-3-oxo-6-octenoyl-CoA <=> Acetyl-CoA + 5-Methylhex-4-enoyl-CoA in the cytosol. 7-methyl-3-oxo-6-octenoyl-CoA:acetyl-CoA C-acyltransferase (EC 2.3.1.16, 2.3.1.9), encoded by CP118969_1_609 or CP118969_1_855.
- CoA + 5-Methyl-3-oxo-4-hexenoyl-CoA <=> H+ + Acetyl-CoA + Dimethylacryloyl-CoA in the cytosol. 3-methylcrotonyl-CoA:acetyl-CoA C-acyltransferase (EC 2.3.1.16, 2.3.1.9), encoded by CP118969_1_609 or CP118969_1_855.
- CoA + 3alpha,7alpha-Dihydroxy-5beta-24-oxocholestanoyl-CoA => Propionyl-CoA + Chenodeoxyglycocholoyl-CoA in the cytosol. acetyl-CoA C-acyltransferase, putative / 3-ketoacyl-CoA thiolase, putative (EC 2.3.1.16, 2.3.1.9), encoded by CP118969_1_609 or CP118969_1_855.
- CoA + 3-Oxostearoyl-CoA => H+ + Acetyl-CoA + Palmitoyl-CoA in the cytosol. 3-ketoacyl-CoA thiolase (EC 2.3.1.16, 2.3.1.9), encoded by CP118969_1_609 or CP118969_1_855.